# De Novo Triacylglycerol Biosynthesis TG(22:0/17:0/a-25:0) (SMP0036127, PW037029)

Organism: Homo sapiens
Category: Metabolic

## Description
A triglyceride (TG, triacylglycerol, TAG, or triacylglyceride) is an ester derived from glycerol and three fatty acids. Triglycerides are the main constituents of body fat in humans and other animals, as well as vegetable fat. They are also present in the blood to enable the bidirectional transference of adipose fat and blood glucose from the liver, and are a major component of human skin oils. (Wikipedia) De novo biosynthesis of triglycerides is also known as the phosphatidic acid pathway, and it is mainly associated with the liver and adipose tissue. All membrane-localized enzymes are coloured dark green in the image. First, dihydroxyacetone phosphate (or glycerone phosphate) from glycolysis is used by the cytosolic enzyme glycerol-3-phosphate dehydrogenase [NAD(+)] to synthesize sn-glycerol 3-phosphate. Second, the mitochondrial outer membrane enzyme glycerol-3-phosphate acyltransferase esterifies an acyl-group to the sn-1 position of sn-glycerol 3-phosphate to form 1-acyl-sn-glycerol 3-phosphate (lysophosphatidic acid or LPA). The next three steps are localized to the endoplasmic reticulum membrane. The enzyme 1-acyl-sn-glycerol-3-phosphate acyltransferase converts LPA into phosphatidic acid (1,2-diacyl-sn-glycerol 3-phosphate) by esterifying an acyl-group to the sn-2 position of the glycerol backbone. Next, magnesium-dependent phosphatidate phosphatase catalyzes the conversion of phosphatidic acid into diacylglycerol. Last, the enzyme diacylglycerol O-acyltransferase synthesizes triacylglycerol from diacylglycerol and a fatty acyl-CoA.

## Reactions and transport
1. NADH + Dihydroxyacetone phosphate + Hydrogen Ion => NAD + Glycerol 3-phosphate; enzyme: Glycerol-3-phosphate dehydrogenase [NAD(+)], cytoplasmic (GPD1)
2. Docosanoyl-CoA + Glycerol 3-phosphate => Coenzyme A + LPA(22:0/0:0); enzyme: Glycerol-3-phosphate acyltransferase 1, mitochondrial (GPAM)
3. Heptadecanoyl-CoA + LPA(22:0/0:0) => Coenzyme A + PA(22:0/17:0); enzyme: 1-acyl-sn-glycerol-3-phosphate acyltransferase alpha (AGPAT1)
4. Water + PA(22:0/17:0) => Phosphate + DG(22:0/17:0/0:0); enzyme: Phosphatidate phosphatase LPIN1 (LPIN1)
5. Anteisopentacosanoyl-CoA + DG(22:0/17:0/0:0) => Coenzyme A + TG(22:0/17:0/a-25:0); enzyme: Diacylglycerol O-acyltransferase 1 (DGAT1)

## Linked pathways
Glycolysis via Dihydroxyacetone phosphate

## Proteins
Glycerol-3-phosphate acyltransferase 1, mitochondrial (GPAM, Q9HCL2); Glycerol-3-phosphate dehydrogenase [NAD(+)], cytoplasmic (GPD1, P21695); 1-acyl-sn-glycerol-3-phosphate acyltransferase alpha (AGPAT1, Q99943); Diacylglycerol O-acyltransferase 1 (DGAT1, O75907); Phosphatidate phosphatase LPIN1 (LPIN1, Q14693)

## Metabolites
Anteisopentacosanoyl-CoA; Coenzyme A; DG(22:0/17:0/0:0); Dihydroxyacetone phosphate; Docosanoyl-CoA; Glycerol 3-phosphate; Heptadecanoyl-CoA; Hydrogen Ion; LPA(22:0/0:0); NAD; NADH; PA(22:0/17:0); Phosphate; TG(22:0/17:0/a-25:0); Water

## References
PMID 18238778, PMID 21873652, PMID 16214399, PMID 8944226, PMID 24549054, PMID 7772607, PMID 14702039, PMID 17974005